Clostridium_innocuum_HFG2 (aitorres2/Analysis-of-Metabolic-Interactions-in-a-Synthetic-Consortium-Including-Butyrogenic-Gut-Microbes): PWY-8184
Organism: [Clostridium] innocuum
3 reactions and 1 gene.

1. L-Leucine:2-oxoglutarate aminotransferase (rxn00806_c0), EC 2.6.1.42
   2-Oxoglutarate + L-Leucine <-> L-Glutamate + 4MOP  (cytosol)
   Genes: contig_4_52524_51496

2. L-Valine:2-oxoglutarate aminotransferase (rxn00903_c0), EC 2.6.1.42
   2-Oxoglutarate + L-Valine <-> L-Glutamate + 3-Methyl-2-oxobutanoate  (cytosol)
   Genes: contig_4_52524_51496

3. L-Isoleucine:2-oxoglutarate aminotransferase (rxn01575_c0), EC 2.6.1.42
   2-Oxoglutarate + L-Isoleucine <-> L-Glutamate + 3MOP  (cytosol)
   Genes: contig_4_52524_51496